Pathway: Starch and sucrose metabolism - Hymenobacter sp. BT18
KEGG pathway hrs00500
Organism: Hymenobacter sp. BT18 (Prokaryotes > Bacteria > Bacteroidota > Hymenobacter)
Derived from the reference map by orthology, which does not show that the pathway is active here.
Class: Metabolism > Carbohydrate metabolism

## Glycogen degradation, glycogen => glucose-6P (module M00855, complete in this genome)
Step 1: Starch => D-Glucose 1-phosphate. Starch + Orthophosphate <=> Amylose + D-Glucose 1-phosphate (R02111, EC 2.4.1.1). Catalysed by glycogen phosphorylase: glgP (HER32_10735); 4-alpha-glucanotransferase: HER32_09190; pullulanase: pulA (HER32_08995).
Step 2: D-Glucose 1-phosphate <=> D-Glucose 6-phosphate (R08639, EC 5.4.2.2). Catalysed by phosphoglucomutase: HER32_03760.

## Glycogen biosynthesis, glucose-1P => glycogen/starch (module M00854, partly present)
Step 1: D-Glucose 1-phosphate => UDP-glucose. Reaction R00289. No gene is listed for this step.
Step 2: UDP-glucose => Amylose. UDP-glucose + Amylose <=> UDP + Amylose (R00292, EC 2.4.1.11). Catalysed by glycogen synthase: HER32_04885.
Step 3: From the substrate of step 1: D-Glucose 1-phosphate => ADP-glucose. Reaction R00948. No gene is listed for this step.
Step 4: ADP-glucose => Amylose. ADP-glucose + Amylose <=> ADP + Amylose (R02421, EC 2.4.1.21). Catalysed by starch synthase: HER32_10095.
Step 5: Amylose <=> Starch (R02110, EC 2.4.1.18). Catalysed by 1,4-alpha-glucan branching enzyme: HER32_03370, HER32_04880.

## Further reactions
- alpha,alpha-Trehalose => D-Glucose. alpha,alpha-Trehalose + H2O <=> 2 D-Glucose (R00010, EC 3.2.1.28). Catalysed by alpha,alpha-trehalase: treF (HER32_02180).
- beta-D-Glucose 1-phosphate <=> D-Glucose 6-phosphate (R11310, EC 5.4.2.6). Catalysed by beta-phosphoglucomutase: pgmB (HER32_10745).
- D-Glucose 6-phosphate <=> D-Fructose 6-phosphate (R00771, EC 5.3.1.9). Catalysed by transaldolase / glucose-6-phosphate isomerase: HER32_03915.
- UDP-glucose + D-Glucose 6-phosphate => alpha,alpha'-Trehalose 6-phosphate. UDP-glucose + alpha-D-Glucose 6-phosphate <=> UDP + alpha,alpha'-Trehalose 6-phosphate (R02737, EC 2.4.1.15). Catalysed by trehalose 6-phosphate synthase/phosphatase: HER32_02395.
- alpha,alpha'-Trehalose 6-phosphate => alpha,alpha-Trehalose. alpha,alpha'-Trehalose 6-phosphate + H2O <=> alpha,alpha-Trehalose + Orthophosphate (R02778, EC 3.1.3.12). Catalysed by trehalose 6-phosphate synthase/phosphatase: HER32_02395.
- Cellobiose => D-Glucose. Cellobiose + H2O <=> 2 D-Glucose (R00306, EC 3.2.1.21). Catalysed by beta-glucosidase: HER32_02190, HER32_02550, HER32_04965; beta-glucosidase: HER32_01780.
- Cellulose => Cellodextrin. Cellulose + H2O <=> Cellulose + Cellodextrin (R11307, EC 3.2.1.4). Catalysed by endoglucanase: HER32_09885, HER32_02520, HER32_05010.
- Cellodextrin => Cellobiose + D-Glucose. Cellodextrin + (n-2) H2O <=> (n-2) D-Glucose + Cellobiose (R02887, EC 3.2.1.21). Catalysed by beta-glucosidase: HER32_02190, HER32_02550, HER32_04965; beta-glucosidase: HER32_01780.
- Cellodextrin <=> Cellobiose (R11308, EC 3.2.1.4). Catalysed by endoglucanase: HER32_09885, HER32_02520, HER32_05010.
- Starch => D-Glucose. Starch + H2O <=> D-Glucose + Starch (R01790, EC 3.2.1.3). Catalysed by glucan 1,4-alpha-glucosidase: HER32_01370, HER32_04815.
- Starch <=> Dextrin + Maltose (R02112, EC 3.2.1.1). Catalysed by alpha-amylase: HER32_18855, HER32_04810, HER32_07425, HER32_07615.
- Maltose => D-Glucose. Maltose + H2O <=> 2 D-Glucose (R00028, EC 3.2.1.20). Catalysed by alpha-glucosidase: HER32_01770, HER32_03355.
- Maltose => D-Glucose + beta-D-Glucose 1-phosphate. Maltose + Orthophosphate <=> D-Glucose + beta-D-Glucose 1-phosphate (R01555, EC 2.4.1.8). Catalysed by maltose phosphorylase: HER32_10750.
- Maltose => D-Glucose + Amylose. Amylose + n D-Glucose <=> n Maltose (R05196, EC 2.4.1.25). Catalysed by 4-alpha-glucanotransferase: HER32_09190.
- Dextrin => D-Glucose. Dextrin + H2O <=> D-Glucose + Dextrin (R01791, EC 3.2.1.3). Catalysed by glucan 1,4-alpha-glucosidase: HER32_01370, HER32_04815.
- Maltodextrin => Maltose. Maltodextrin + H2O <=> Maltose (R11262, EC 3.2.1.1). Catalysed by alpha-amylase: HER32_18855, HER32_04810, HER32_07425, HER32_07615.
- Sucrose => D-Glucose + D-Fructose. Sucrose + H2O <=> D-Fructose + D-Glucose (R00801, EC 3.2.1.20, 3.2.1.26). Catalysed by alpha-glucosidase: HER32_01770, HER32_03355; beta-fructofuranosidase: HER32_00410.
- D-Fructose => D-Fructose 6-phosphate. ATP + D-Fructose <=> ADP + D-Fructose 6-phosphate (R00760, EC 2.7.1.4). Catalysed by fructokinase: HER32_09850, HER32_00420, HER32_02535.
- Sucrose 6-phosphate => D-Fructose + D-Glucose 6-phosphate. Sucrose 6-phosphate + H2O <=> D-Fructose + D-Glucose 6-phosphate (R03921, EC 3.2.1.26). Catalysed by beta-fructofuranosidase: HER32_00410.
- beta-D-Glucoside => D-Glucose. beta-D-Glucoside + H2O <=> D-Glucose + ROH (R03527, EC 3.2.1.21). Catalysed by beta-glucosidase: HER32_02190, HER32_02550, HER32_04965; beta-glucosidase: HER32_01780.

## Modules complete in this genome
- Glycogen degradation, glycogen => glucose-6P (M00855)
